AGORA2 Staphylococcus aureus subsp aureus CIG1096: Reactions with no subsystem
Organism: Staphylococcus aureus subsp aureus CIG1096
13 reactions and 19 genes.

1. ATP synthase (four protons for one ATP), EC 3.6.3.14
   ADP [cytosol] + 4 H+ [extracellular space] + phosphate [cytosol] → ATP [cytosol] + H2O [cytosol] + 3 H+ [cytosol]
   Genes: SACIG1096_RS17485 and unknown gene and SACIG1096_RS17480 and unknown genes and SACIG1096_RS17490 and unknown gene and SACIG1096_RS17470 and SACIG1096_RS17475

2. cytochrome oxidase bd (ubiquinol-8: 2 protons), EC 1.10.3.14
   2 H+ [cytosol] + 0.5 O2 [cytosol] + Ubiquinol-8 [cytosol] → H2O [cytosol] + 2 H+ [extracellular space] + Ubiquinone-8 [cytosol]
   Genes: 931443.3.1560.peg or 931443.3.1561.peg

3. hydrogenase (ubiquinone-8: 2 protons), EC 1.12.99.6
   Hydrogen [cytosol] + 2 H+ [cytosol] + Ubiquinone-8 [cytosol] → 2 H+ [extracellular space] + Ubiquinol-8 [cytosol]
   Genes: unknown genes and SACIG1096_RS12105 and unknown genes

4. NADH dehydrogenase (ubiquinone-8 ), EC 1.6.5.3
   H+ + NADH + Ubiquinone-8 → NAD+ + Ubiquinol-8  (cytosol)
   Genes: (SACIG1096_RS11410 or SACIG1096_RS11425) or SACIG1096_RS09075

5. Nitrate reductase (Ubiquinol-8), EC 1.7.99.4
   2 H+ [cytosol] + Nitrate [cytosol] + Ubiquinol-8 [cytosol] → H2O [cytosol] + 2 H+ [extracellular space] + Nitrite [cytosol] + Ubiquinone-8 [cytosol]
   Genes: 931443.3.227_3.peg or 931443.3.228_4.peg or 931443.3.229_2.peg or 931443.3.230_1.peg

6. Cytochrome oxidase, proton pump (Menaquinol), EC 1.10.3.12
   4 H+ [cytosol] + Menaquinol 8 [cytosol] + 0.5 O2 [cytosol] → H2O [cytosol] + 4 H+ [extracellular space] + Menaquinone 8 [cytosol]
   Genes: 931443.3.1532_10.peg or 931443.3.1533_9.peg or 931443.3.1534_11.peg or 931443.3.1535_12.peg

7. NADH dehydrogenase (menaquinone-8 & 0 protons), EC 1.6.5.3
   H+ + Menaquinone 8 + NADH → Menaquinol 8 + NAD+  (cytosol)
   Genes: (SACIG1096_RS11425 or SACIG1096_RS11410) or SACIG1096_RS09075

8. cytochrome oxidase bd (menaquinol-8: 2 protons), EC 1.10.3.12
   2 H+ [cytosol] + Menaquinol 8 [cytosol] + 0.5 O2 [cytosol] → H2O [cytosol] + 2 H+ [extracellular space] + Menaquinone 8 [cytosol]
   Genes: 931443.3.1560.peg or 931443.3.1561.peg

9. bio1
   0.0079397 10-Formyltetrahydrofolate + 0.0079397 2-Demethylmenaquinone 8 + 0.0079397 5-Methyltetrahydrofolate + 0.0079397 acyl carrier protein + 0.0018061 Peptidoglycan polymer (n subunits) + 0.0079397 Adenosylcobalamin + 0.0018061 Anteisoheptadecanoyllipoteichoic acid (n=24), linked, unsubstituted + 0.0018061 Anteisoheptadecanoyllipoteichoic acid (n=24), linked, N-acetyl-D-glucosamine + 0.0018061 Anteisoheptadecanoyllipoteichoic acid (n=24), linked, D-alanine substituted + 0.0018061 Anteisoheptadecanoyllipoteichoic acid (n=24), linked, glucose substituted + 0.26756 L-alanine + 0.0079397 S-Adenosyl-L-methionine + 0.1934 L-arginine + 0.14833 L-asparagine + 0.14833 L-aspartate + 41.2914 ATP + 0.0079397 calcium(2+) + 0.0079397 Chloride + 0.0085871 cardiolipin (tetraoctadecanoyl, n-C18:0) + 0.0085871 cardiolipin (14-methyl-hexadecanoyl, anteiso-C17) + 0.0085871 cardiolipin (15-methyl-hexadecanoyl, iso-C17) + 0.0079397 CoA + 0.0079397 Co2+ + 0.026124 CTP + 0.0079397 Cu2+ + 0.056954 L-cysteine + 0.018035 dATP + 0.0088429 dCTP + 0.0088429 dGTP + DNA replication + 0.018035 dTTP + 0.0079397 FAD + 0.0079397 Fe2+ + 0.0079397 Fe3+ + 0.261 L-glutamine + 0.261 L-glutamate + 0.40933 Glycine + 0.0018061 glycerol teichoic acid (n=45), linked, unsubstituted + 0.0018061 glycerol teichoic acid (n=45), linked, D-ala substituted + 0.0018061 glycerol teichoic acid (n=45), linked, glucose substituted + 0.0079397 Reduced glutathione + 0.042403 GTP + 41.257 H+ + 0.081948 L-histidine + 0.0018061 Isoheptadecanoyllipoteichoic acid (n=24), linked, unsubstituted + 0.0018061 Isoheptadecanoyllipoteichoic acid (n=24), linked, N-acetyl-D-glucosamine + 0.0018061 Isoheptadecanoyllipoteichoic acid (n=24), linked, D-alanine substituted + 0.0018061 Isoheptadecanoyllipoteichoic acid (n=24), linked, glucose substituted + 0.27043 L-isoleucine + 0.0079397 potassium + 0.34746 L-leucine + 0.3237 L-lysine + 0.1135 L-methionine + 0.0079397 magnesium + 0.0079397 Mn2+ + 0.0079397 Menaquinone 8 + 0.0079397 NAD+ + 0.0079397 NADP+ + 0.0085871 phosphatidylethanolamine (dioctadecanoyl, n-C18:0) + 0.0085871 Phosphatidylethanolamine (14-methyl-hexadecanoyl, anteiso-C17) + 0.0085871 Phosphatidylethanolamine (15-methyl-hexadecanoyl, iso-C17) + 0.0085871 Phosphatidylglycerol (dioctadecanoyl, n-C18:0) + 0.0085871 Phosphatidylglycerol (14-methyl-hexadecanoyl, anteiso-C17) + 0.0085871 Phosphatidylglycerol (15-methyl-hexadecanoyl, iso-C17) + 0.17619 L-phenylalanine + 0.0079397 Protoheme + 0.16103 L-proline + Protein biosynthesis + 0.0079397 Putrescine + 0.0079397 Pyridoxal 5-phosphate + 0.0079397 Ubiquinone-8 + 0.0079397 Riboflavin + RNA transcription + 0.21675 L-serine + 0.0079397 Siroheme + 0.0079397 sulfate + 0.0079397 Spermidine + 0.0018061 Stearoyllipoteichoic acid (n=24), linked, unsubstituted + 0.0018061 Stearoyllipoteichoic acid (n=24), linked, N-acetyl-D-glucosamine + 0.0018061 Stearoyllipoteichoic acid (n=24), linked, D-alanine substituted + 0.0018061 Stearoyllipoteichoic acid (n=24), linked, glucose substituted + 0.0018061 minor teichoic acid (acetylgalactosamine glucose phosphate, n=30) + 0.001806 teichuronic acid (GlcA + GalNac, 45 repeating unit) + 0.0079397 5,6,7,8-Tetrahydrofolate + 0.0079397 Thiamine diphosphate + 0.18684 L-threonine + 0.054496 L-tryptophan + 0.11104 L-tyrosine + 0.0018061 Undecaprenyl diphosphate + 0.001806 UDP-D-glucuronate + 0.028225 UTP + 0.30772 L-valine + 0.0079397 Zinc → 0.0072242 Peptidoglycan polymer (n-1 subunits) + 41.257 ADP + 0.0079397 apoprotein + Produced biomass + 0.0079397 Cobinamide + 0.0079397 5,6-Dimethylbenzimidazole + 45.354 H2O + 41.2491 phosphate + 0.1849 Diphosphate  (cytosol)

10. Nitrate reductase (Menaquinol-8), EC 1.7.99.4
   2 H+ [cytosol] + Menaquinol 8 [cytosol] + Nitrate [cytosol] → H2O [cytosol] + 2 H+ [extracellular space] + Menaquinone 8 [cytosol] + Nitrite [cytosol]
   Genes: 931443.3.227_3.peg or 931443.3.228_4.peg or 931443.3.229_2.peg or 931443.3.230_1.peg

11. Trimethylamine N-oxide reductase (menaquinol 8), EC 1.6.6.9
   H+ + Menaquinol 8 + Trimethylamine N-oxide → H2O + Menaquinone 8 + trimethylamine  (cytosol)

12. NADH dehydrogenase (demethylmenaquinone-8 & 0 protons), EC 1.6.5.3
   2-Demethylmenaquinone 8 + H+ + NADH → 2-Demethylmenaquinol 8 + NAD+  (cytosol)
   Genes: (SACIG1096_RS11425 or SACIG1096_RS11410) or SACIG1096_RS09075

13. Trimethylamine N-oxide reductase (demethylmenaquinol 8), EC 1.6.6.9
   2-Demethylmenaquinol 8 + H+ + Trimethylamine N-oxide → 2-Demethylmenaquinone 8 + H2O + trimethylamine  (cytosol)

Genes: SACIG1096_RS17485, SACIG1096_RS17480, SACIG1096_RS17490, SACIG1096_RS17470, SACIG1096_RS17475, 931443.3.1532_10.peg, 931443.3.1533_9.peg, 931443.3.1534_11.peg, 931443.3.1535_12.peg, 931443.3.1560.peg, 931443.3.1561.peg, SACIG1096_RS12105, SACIG1096_RS11425, SACIG1096_RS11410, SACIG1096_RS09075, 931443.3.227_3.peg, 931443.3.228_4.peg, 931443.3.229_2.peg, 931443.3.230_1.peg